# Citrate cycle (TCA cycle) - Limosilactobacillus reuteri subsp. reuteri DSM 20016
KEGG pathway lre00020
Organism: Limosilactobacillus reuteri subsp. reuteri DSM 20016 (Prokaryotes > Bacteria > Bacilli > Limosilactobacillus)
The steps and any description are KEGG's general ones. This genome's genes are matched to them by orthology.
Class: Metabolism > Carbohydrate metabolism

The citrate cycle (TCA cycle, Krebs cycle) is an important aerobic pathway for the final steps of the oxidation of carbohydrates and fatty acids. The cycle starts with acetyl-CoA, the activated form of acetate, derived from glycolysis and pyruvate oxidation for carbohydrates and from beta oxidation of fatty acids. The two-carbon acetyl group in acetyl-CoA is transferred to the four-carbon compound of oxaloacetate to form the six-carbon compound of citrate. In a series of reactions two carbons in citrate are oxidized to CO2 and the reaction pathway supplies NADH for use in the oxidative phosphorylation and other metabolic processes. The pathway also supplies important precursor metabolites including 2-oxoglutarate. At the end of the cycle the remaining four-carbon part is transformed back to oxaloacetate. According to the genome sequence data, many organisms seem to lack genes for the full cycle, but contain genes for specific segments.

Pyruvate oxidation, pyruvate => acetyl-CoA (module M00307, complete in this genome):
Step 1: Pyruvate + Thiamin diphosphate => 2-(alpha-Hydroxyethyl)thiamine diphosphate. Pyruvate + Thiamin diphosphate <=> 2-(alpha-Hydroxyethyl)thiamine diphosphate + CO2 (R00014, EC 1.2.4.1). Catalysed by pyruvate dehydrogenase E1 component subunit alpha: Lreu_0631; pyruvate dehydrogenase E1 component subunit beta: Lreu_0632.
Step 2: 2-(alpha-Hydroxyethyl)thiamine diphosphate + Enzyme N6-(lipoyl)lysine <=> [Dihydrolipoyllysine-residue acetyltransferase] S-acetyldihydrolipoyllysine + Thiamin diphosphate (R03270, EC 1.2.4.1). Catalysed by pyruvate dehydrogenase E1 component subunit alpha: Lreu_0631; pyruvate dehydrogenase E1 component subunit beta: Lreu_0632.
Step 3: [Dihydrolipoyllysine-residue acetyltransferase] S-acetyldihydrolipoyllysine <=> Acetyl-CoA + Enzyme N6-(dihydrolipoyl)lysine. Acetyl-CoA + Enzyme N6-(dihydrolipoyl)lysine <=> CoA + [Dihydrolipoyllysine-residue acetyltransferase] S-acetyldihydrolipoyllysine (R02569, EC 2.3.1.12). Catalysed by pyruvate dehydrogenase E2 component (dihydrolipoyllysine-residue acetyltransferase): Lreu_0633.
  Alternative to steps 1-3: Pyruvate => Acetyl-CoA. Pyruvate + CoA + NAD+ <=> Acetyl-CoA + CO2 + NADH + H+ (R00209, EC 1.2.1.104). Catalysed by pyruvate dehydrogenase E1 component subunit alpha: Lreu_0631; pyruvate dehydrogenase E1 component subunit beta: Lreu_0632; dihydrolipoyl dehydrogenase: Lreu_0634; pyruvate dehydrogenase E2 component (dihydrolipoyllysine-residue acetyltransferase): Lreu_0633.
Step 4: Enzyme N6-(dihydrolipoyl)lysine <=> Enzyme N6-(lipoyl)lysine. Enzyme N6-(dihydrolipoyl)lysine + NAD+ <=> Enzyme N6-(lipoyl)lysine + NADH + H+ (R07618, EC 1.8.1.4). Catalysed by dihydrolipoyl dehydrogenase: Lreu_0634.

Further reactions:
  Fumarate <=> (S)-Malate. (S)-Malate <=> Fumarate + H2O (R01082, EC 4.2.1.2). Catalysed by fumarate hydratase, class II: Lreu_1531.

Modules complete in this genome:
  Pyruvate oxidation, pyruvate => acetyl-CoA (M00307)
